AGORA2 Acinetobacter baumannii AB307 0294: Reactions with no subsystem
Organism: Acinetobacter baumannii AB307 0294
19 reactions and 7 genes.

- ADP [cytosol] + 4 proton [periplasm] + hydrogenphosphate [cytosol] → ATP [cytosol] + Water [cytosol] + 3 proton [cytosol]. ATP synthase (four protons for one ATP), periplasmatic, no gene assigned.
- 2 proton [cytosol] + 0.5 O2 [cytosol] + Ubiquinol-8 [cytosol] → Water [cytosol] + 2 proton [periplasm] + Ubiquinone-8 [cytosol]. cytochrome oxidase bd (ubiquinol-8: 2 protons), periplasmatic, no gene assigned.
- Reduced FMN + Isethionic acid + O2 → FMN + glycolaldehyde + Water + proton + Sulfite in the cytosol. FMNH2-dependent monooxygenase (EC 1.14.14.5), encoded by ABBFA_RS17295. MetaNetX MNXR82815.
- Reduced FMN + methanesulfonate + O2 → formaldehyde + FMN + Water + proton + Sulfite in the cytosol. FMNH2-dependent monooxygenase (methanesulfonate) (EC 1.14.14.34, 1.14.14.5, 1.14.14.), encoded by ABBFA_RS17295. MetaNetX MNXR82816.
- ethanesulfonate + Reduced FMN + O2 → Acetaldehyde + FMN + Water + proton + Sulfite in the cytosol. FMNH2-dependent monooxygenase (ethanesulfonate), encoded by ABBFA_RS17295. MetaNetX MNXR82817.
- butanesulfonate + Reduced FMN + O2 → Butanal + FMN + Water + proton + Sulfite in the cytosol. FMNH2-dependent monooxygenase (butanesulfonate) (EC 1.14.14.5), encoded by ABBFA_RS17295. MetaNetX MNXR82818.
- Reduced FMN + hexanesulfonate + O2 → FMN + Water + proton + hexanal + Sulfite in the cytosol. FMN-dependent monooxygenase (hexanesulfonate), encoded by ABBFA_RS17295. MetaNetX MNXR94327.
- Reduced FMN + O2 + sulfoacetate → FMN + glyoxylate + Water + proton + Sulfite in the cytosol. FMNH2-dependent monooxygenase (sulfoacetate), encoded by ABBFA_RS17295. MetaNetX MNXR82820.
- Reduced ferredoxin + Nicotinamide adenine dinucleotide phosphate ⇌ Oxidized ferredoxin + proton + Nicotinamide adenine dinucleotide phosphate - reduced in the cytosol. ferredoxin oxidoreductase (EC 1.18.1.2), encoded by ABBFA_RS14100 or ABBFA_RS05695. MetaNetX MNXR2293.
- Hydrogen [cytosol] + 2 proton [cytosol] + Ubiquinone-8 [cytosol] → 2 proton [periplasm] + Ubiquinol-8 [cytosol]. hydrogenase (ubiquinone-8: 2 protons), periplasmatic, no gene assigned.
- proton + Nicotinamide adenine dinucleotide - reduced + Ubiquinone-8 → Nicotinamide adenine dinucleotide + Ubiquinol-8 in the cytosol. NADH dehydrogenase (ubiquinone-8 ) (EC 1.6.5.3), encoded by ABBFA_RS08065 or ABBFA_RS04810. MetaNetX MNXR83430.
- 4.5 proton [cytosol] + Nicotinamide adenine dinucleotide - reduced [cytosol] + Ubiquinone-8 [cytosol] → 3.5 proton [periplasm] + Nicotinamide adenine dinucleotide [cytosol] + Ubiquinol-8 [cytosol]. NADH dehydrogenase (ubiquinone-8 & 3.5 protons), periplasmatic, no gene assigned.
- 2-Demethylmenaquinone 8 + proton + Nicotinamide adenine dinucleotide - reduced → 2-Demethylmenaquinol 8 + Nicotinamide adenine dinucleotide in the cytosol. NADH dehydrogenase (demethylmenaquinone-8 & 0 protons) (EC 1.6.5.3), encoded by ABBFA_RS08065 or ABBFA_RS04810. MetaNetX MNXR26765.
- 5 proton + 3 Nicotinamide adenine dinucleotide - reduced + Nitrite → 2 Water + 3 Nicotinamide adenine dinucleotide + Ammonium in the cytosol. nitrite Reductase (NADH) (EC 1.7.1.15), encoded by 557600.4.1384_49.peg or 557600.4.1385_49.peg. MetaNetX MNXR83471.
- 5 proton + 3 Nicotinamide adenine dinucleotide phosphate - reduced + Nitrite → 2 Water + 3 Nicotinamide adenine dinucleotide phosphate + Ammonium in the cytosol. Nitrite reductase (NADP) (EC 1.7.1.4), encoded by 557600.4.1384_49.peg or 557600.4.1385_49.peg. MetaNetX MNXR83472.
- 4 proton [cytosol] + Menaquinol 8 [cytosol] + 0.5 O2 [cytosol] → Water [cytosol] + 4 proton [periplasm] + Menaquinone 8 [cytosol]. Cytochrome oxidase, proton pump (Menaquinol), periplasmatic, no gene assigned.
- proton + Menaquinone 8 + Nicotinamide adenine dinucleotide - reduced → Menaquinol 8 + Nicotinamide adenine dinucleotide in the cytosol. NADH dehydrogenase (menaquinone-8 & 0 protons) (EC 1.6.5.3), encoded by ABBFA_RS04810 or ABBFA_RS08065. MetaNetX MNXR83428.
- 2 proton [cytosol] + Menaquinol 8 [cytosol] + 0.5 O2 [cytosol] → Water [cytosol] + 2 proton [periplasm] + Menaquinone 8 [cytosol]. cytochrome oxidase bd (menaquinol-8: 2 protons), periplasmatic, no gene assigned.
- 0.0030965 10-Formyltetrahydrofolate + 0.0030965 2-Demethylmenaquinone 8 + 0.0030965 5-Methyltetrahydrofolate + 0.0030965 acyl carrier protein + 0.025011 Peptidoglycan polymer (n subunits) + 0.0030965 Adenosylcobalamin + 0.42793 L-alanine + 0.0030965 S-Adenosyl-L-methionine + 0.2467 L-arginine + 0.20083 L-asparagine + 0.20083 L-aspartate + 40.1102 ATP + 0.0030965 calcium(2+) + 0.0030965 Chloride + 0.010648 cardiolipin (tetraoctadecanoyl, n-C18:0) + 0.010648 cardiolipin (14-methyl-hexadecanoyl, anteiso-C17) + 0.010648 cardiolipin (15-methyl-hexadecanoyl, iso-C17) + 0.0030965 Coenzyme A + 0.0030965 Co2+ + 0.025011 core oligosaccharide lipid A + 0.084104 CTP + 0.0030965 Cu2+ + 0.076147 L-cysteine + 0.019547 dATP + 0.012497 dCTP + 0.012497 dGTP + DNA replication + 0.02504 dTDP-L-rhamnose + 0.019547 dTTP + 0.0030965 Flavin adenine dinucleotide oxidized + 0.0030965 Fe2+ + 0.0030965 Fe3+ + 0.21909 L-glutamine + 0.21909 L-glutamate + 0.50987 Glycine + 0.0030965 Reduced glutathione + 0.13541 GTP + 35.5403 Water + 0.079264 L-histidine + 0.2418 L-isoleucine + 0.0030965 potassium + 0.02504 KDO(2)-lipid IV(A) with laurate + 0.37539 L-leucine + 0.28544 L-lysine + 0.1278 L-methionine + 0.0030965 magnesium + 0.0030965 Mn2+ + 0.0030965 Menaquinone 8 + 0.0030965 Nicotinamide adenine dinucleotide + 0.0030965 Nicotinamide adenine dinucleotide phosphate + 0.010648 phosphatidylethanolamine (dioctadecanoyl, n-C18:0) + 0.010648 Phosphatidylethanolamine (14-methyl-hexadecanoyl, anteiso-C17) + 0.010648 Phosphatidylethanolamine (15-methyl-hexadecanoyl, iso-C17) + 0.010648 Phosphatidylglycerol (dioctadecanoyl, n-C18:0) + 0.010648 Phosphatidylglycerol (14-methyl-hexadecanoyl, anteiso-C17) + 0.010648 Phosphatidylglycerol (15-methyl-hexadecanoyl, iso-C17) + 0.15452 L-phenylalanine + 0.0030965 Protoheme + 0.18435 L-proline + Protein biosynthesis + 0.0030965 Putrescine + 0.0030965 Pyridoxal 5-phosphate + 0.0030965 Ubiquinone-8 + 0.0030965 Riboflavin + RNA transcription + 0.17946 L-serine + 0.0030965 Siroheme + 0.0030965 sulfate + 0.0030965 Spermidine + 0.0030965 5,6,7,8-Tetrahydrofolate + 0.0030965 Thiamine diphosphate + 0.21107 L-threonine + 0.047202 L-tryptophan + 0.12068 L-tyrosine + 0.025011 Undecaprenyl diphosphate + 0.090832 UTP + 0.35223 L-valine + 0.0030965 Zinc → 0.025011 Peptidoglycan polymer (n-1 subunits) + 40 ADP + 0.0030965 apoprotein + Produced biomass + 0.0030965 Cobinamide + 0.0030965 5,6-Dimethylbenzimidazole + 40 proton + 39.9969 hydrogenphosphate + 0.48461 Diphosphate in the cytosol. bio1, no gene assigned.

Genes: ABBFA_RS17295, ABBFA_RS14100, ABBFA_RS05695, ABBFA_RS04810, ABBFA_RS08065, 557600.4.1384_49.peg, 557600.4.1385_49.peg